Path2Models BMID000000140612: Novobiocin biosynthesis
Organism: Rhodobacter sphaeroides (strain ATCC 17023 / 2.4.1 / NCIB 8253 / DSM 158)
2 reactions and 7 genes.
The model assigns no subsystems; reactions are grouped by the KEGG pathway of their KEGG reaction, so a group may be only a fragment of its pathway. Arrows are two-way because the pipeline did not curate directions.

1. L-tyrosine:2-oxoglutarate aminotransferase (MNXR32524_i), EC 2.6.1.1, 2.6.1.5, 2.6.1.57, 2.6.1.9
   2-oxoglutarate + L-tyrosine zwitterion <-> 3-(4-hydroxyphenyl)pyruvate + L-glutamate  (intracellular)
   Genes: RSP_0763 or RSP_3439 or RSP_1984 or RSP_2284 or RSP_0886

2. Prephenate:NAD+ oxidoreductase(decarboxylating) (MNXR4402_i), EC 1.3.1.12, 1.3.1.43, 1.3.1.52
   prephenate + NAD(+) <-> NADH(2-) + CO(2) + 3-(4-hydroxyphenyl)pyruvate  (intracellular)
   Genes: RSP_6215 or MetaCyc_GJAS_897_MONOMER